# Secondary Metabolites: Valine and L-Leucine Biosynthesis from Pyruvate (SMP0467929)

Organism: Desulfovibrio piger ATCC 29098
Category: Metabolite Pathway / Metabolic
Propagated by homology from SMP0000994

## Summary
The biosynthesis of Valine and L-leucine from pyruvic acid starts with pyruvic acid interacting with a hydrogen ion through a acetolactate synthase / acetohydroxybutanoate synthase resulting in a release of a carbon dioxide, a (S)-2-acetolactate. The latter compound then interacts with a hydrogen ion through a NADPH-driven acetohydroxy acid isomeroreductase resulting in the release of a NADP, a (R) 2,3-dihydroxy-3-methylvalerate. The latter compound is then dehydrated by a dihydroxy acid dehydratase resulting in the release of a water molecule an 3-methyl-2-oxovaleric acid. The 3-methyl-2-oxovaleric acid can produce an L-valine by interacting with a L-glutamic acid through a Valine Transaminase resulting in the release of a Oxoglutaric acid and a L-valine. The 3-methyl-2-oxovaleric acid then interacts with an acetyl-CoA and a water molecule through a 2-isopropylmalate synthase resulting in the release of a hydrogen ion, a Coenzyme A and a 2-Isopropylmalic acid. The isopropylimalic acid is then hydrated by interacting with a isopropylmalate isomerase resulting in a 3-isopropylmalate. This compound then interacts with an NAD driven 3-isopropylmalate dehydrogenase resulting in a NADH, a hydrogen ion and a 2-isopropyl-3-oxosuccinate. The latter compound then interacts with hydrogen ion spontaneously resulting in a carbon dioxide and a ketoleucine. The ketoleucine then interacts with a L-glutamic acid through a branched-chain amino-acid aminotransferase resulting in the oxoglutaric acid and L-leucine.